dTDP-D-olivose, dTDP-D-oliose and dTDP-D-mycarose biosynthesis in Klebsiella oxytoca
Subsystem of Klebsiella_oxytoca_Metacyc (JunGeng/Microbiota-D3), a genome-scale metabolic model of Klebsiella oxytoca. It holds 3 reactions and 5 genes.

1. glucose-1-phosphate thymidylyltransferase;dTDP-glucose pyrophosphorylase (DTDPGLUCOSEPP-RXN), EC 2.7.7.24
   alpha-D-glucopyranose 1-phosphate + H+ + dTTP → dTDP-alpha-D-glucose + diphosphate  (system)
   Genes: WP_004122480.1 or WP_032747344.1

2. dTDP-glucose 4,6-dehydratase;dTDP-D-glucose 4,6-dehydratase;dTDP-glucose-4,6-dehydratase (DTDPGLUCDEHYDRAT-RXN), EC 4.2.1.46
   dTDP-alpha-D-glucose → dTDP-4-dehydro-6-deoxy-alpha-D-glucopyranose + H2O  (system)
   Genes: WP_032747342.1 or WP_047723320.1

3. dTDP-4-oxo-2,6-dideoxy-D-glucose 4-ketoreductase (dTDP-D-oliose producing) (RXN-12930)
   dTDP-4-dehydro-2,6-dideoxy-alpha-D-threo-hexopyranose + NADPH + H+ → dTDP-beta-D-oliose + NADP+  (system)
   Genes: WP_047724278.1
   Evidence: PMID 21960454